Purine catabolism in Actinomyces naeslundii str Howell 279
Subsystem of AGORA2 Actinomyces naeslundii str Howell 279, a genome-scale metabolic model of Actinomyces naeslundii str Howell 279, version 2.01. It holds 10 reactions and 7 genes.

1. 5aizc decarboxylase (5AIZCDC), EC 4.1.1.21
   5-amino-1-(5-phospho-D-ribosyl)imidazole-4-carboxylate + H+ => 5-amino-1-(5-phospho-D-ribosyl)imidazole + CO2  (cytosol)
   Genes: (g.24325.CDS.1385 and unknown gene) or g.24325.CDS.1385

2. Adenosine Deaminase (ADA), EC 3.5.4.4
   Adenosine + H2O + H+ => Inosine + Ammonium  (cytosol)
   Genes: g.24325.CDS.1345

3. Purine-Nucleoside Phosphorylase (Inosine) (PUNP5), EC 2.4.2.1, 2.4.2.15
   Inosine + phosphate <=> Hypoxanthine + alpha-D-Ribose 1-phosphate  (cytosol)
   Genes: g.24325.CDS.730 or g.24325.CDS.989 or g.24325.CDS.2227

4. Purine-Nucleoside Phosphorylase (Deoxyinosine) (PUNP6), EC 2.4.2.1, 2.4.2.4
   Deoxyinosine + phosphate <=> 2-Deoxy-D-ribose 1-phosphate + Hypoxanthine  (cytosol)
   Genes: g.24325.CDS.730 or g.24325.CDS.989 or g.24325.CDS.2227

5. Purine-Nucleoside Phosphorylase (Deoxyadenosine) (PUNP2), EC 2.4.2.1
   2-deoxyadenosine + phosphate <=> 2-Deoxy-D-ribose 1-phosphate + Adenine  (cytosol)
   Genes: g.24325.CDS.730 or g.24325.CDS.989 or g.24325.CDS.2227

6. Purine-Nucleoside Phosphorylase (Deoxyguanosine) (PUNP4), EC 2.4.2.1, 2.4.2.4
   Deoxyguanosine + phosphate <=> 2-Deoxy-D-ribose 1-phosphate + Guanine  (cytosol)
   Genes: g.24325.CDS.730 or g.24325.CDS.989 or g.24325.CDS.2227

7. Guanine Deaminase (GUAD), EC 3.5.4.3
   Guanine + H2O + H+ => Ammonium + Xanthine  (cytosol)
   Genes: g.24325.CDS.1345

8. Xanthine phosphoribosyltransferase, reversible (XPPTr), EC 2.4.2.22, 2.4.2.8
   Diphosphate + Xanthosine 5-phosphate <=> 5-Phospho-alpha-D-ribose 1-diphosphate + Xanthine  (cytosol)
   Genes: g.24325.CDS.290

9. Purine-Nucleoside Phosphorylase (Guanosine) (PUNP3), EC 2.4.2.1, 2.4.2.15
   Guanosine + phosphate <=> Guanine + alpha-D-Ribose 1-phosphate  (cytosol)
   Genes: g.24325.CDS.2227 or g.24325.CDS.730 or g.24325.CDS.989

10. 5-Nucleotidase (IMP) (NTD11), EC 3.1.3.5, 3.1.3.99
   H2O + IMP => Inosine + phosphate  (cytosol)
   Genes: g.24325.CDS.347

Genes: g.24325.CDS.1385, g.24325.CDS.1345, g.24325.CDS.347, g.24325.CDS.730, g.24325.CDS.989, g.24325.CDS.2227, g.24325.CDS.290